One subsystem of Path2Models BMID000000141235, a genome-scale metabolic model of Trichodesmium erythraeum (strain IMS101): 6 reactions and 3 genes.
The model assigns no subsystems; reactions are grouped by the KEGG pathway of their KEGG reaction, so a group may be only a fragment of its pathway. Arrows are two-way because the pipeline did not curate directions.

1. S-Adenosyl-L-methionine:caffeoyl-CoA 3-O-methyltransferase, EC 2.1.1.104
   H(+) + S-adenosyl-L-homocysteine + feruloyl-CoA <-> S-adenosyl-L-methionine + caffeoyl-CoA  (intracellular)
   Genes: Tery_2976 or MetaCyc_GJDR_3005_MONOMER

2. S-adenosyl-L-methionine:caffeoyl-CoA 3-O-methyltransferase, EC 2.1.1.104
   H(+) + S-adenosyl-L-homocysteine + sinapoyl-CoA(4-) <-> S-adenosyl-L-methionine + 5-hydroxy-feruloyl-CoA  (intracellular)
   Genes: Tery_2976

3. Donor:hydrogen-peroxide oxidoreductase, EC 1.11.1.21, 1.11.1.7
   4-hydroxycinnamyl alcohol <-> p-hydroxyphenyl lignin  (intracellular)
   Genes: Tery_1759

4. Donor:hydrogen-peroxide oxidoreductase, EC 1.11.1.21, 1.11.1.7
   coniferol <-> guaiacyl lignin  (intracellular)
   Genes: Tery_1759

5. Donor:hydrogen-peroxide oxidoreductase, EC 1.11.1.21, 1.11.1.7
   sinapyl alcohol <-> syringal lignin  (intracellular)
   Genes: Tery_1759

6. R04999
   H2O + coumarin <-> H(+) + cis-2-coumarate  (intracellular)

Subsystem: Phenylpropanoid biosynthesis